pathway not found in Arabidopsis thaliana
Subsystem of AraGEM3 (AsaLap/PlantGEMs), a genome-scale metabolic model of Arabidopsis thaliana. It holds 19 reactions and 44 genes.

reaction | equation | compartment | EC | gene rule | PMID
R08231_c: uridine 5'-monophosphate synthase / UMP synthase (PYRE-F) (UMPS) | 5-FU + 5-Phospho-alpha-D-ribose 1-diphosphate => 5-Fluorouridine monophosphate + Pyrophosphate_c | cytosol | 2.4.2.10, 4.1.1.23 | AT3G54470 | -
R08233_c: thymidine kinase, putative | 5-Fluorodeoxyuridine + ATP_c => 5-Fluorodeoxyuridine monophosphate + ADP_c | cytosol | 2.7.1.21 | TK1a or TK1b | -
R08237_c: phosphoribosyltransferase family protein | 6-Mercaptopurin + 5-Phospho-alpha-D-ribose 1-diphosphate => 6-Thioinosine 5'-monophosphate + Pyrophosphate_c | cytosol | 2.4.2.8 | HGPT | -
R08240_c: inosine-5'-monophosphate dehydrogenase, putative | 6-Thioinosine 5'-monophosphate + NAD+ + H2O_c => 6-Thioxanthine 5'-monophosphate + NADH + H+_c | cytosol | 1.1.1.205 | AT1G16350 or AT1G79470 | -
R08244_c: GMP synthase (glutamine-hydrolyzing), putative / glutamine amidotransferase, putative | 6-Thioxanthine 5'-monophosphate + ATP_c + L-Glutamine_c + H2O_c => 6-Thioguanosine monophosphate + AMP_c + Pyrophosphate_c + L-Glutamate_c | cytosol | 6.3.5.2 | AT1G63660 | -
R07440_c: ferulate-5-hydroxylase | Ferulate + NADPH + H+_c + Oxygen_c => 5-Hydroxyferulate + NADP+ + H2O_c | cytosol | 1.14.-.-, 1.14.13.- | CYP98A8 or CYP98A9 or CYP98A3 or AT3G24200 or DWF4 or BETA-OHASE 1 or FAH1 or CYP84A4 or BETA-OHASE 2 | -
R08221_c: CDA1 (CYTIDINE DEAMINASE 1) | 5'-Deoxy-5-fluorocytidine + H2O_c => 5'-Deoxy-5-fluorouridine + NH3_c | cytosol | 3.5.4.5 | CDA1 | -
R08227_c: dihydropyrimidinase / DHPase / dihydropyrimidine amidohydrolase / hydantoinase (PYD2) | 5,6-Dihydro-5-fluorouracil + H2O_c => alpha-Fluoro-beta-ureidopropionic acid | cytosol | 3.5.2.2 | PYD2 | -
R08228_c: BETA-UP (BETA-UREIDOPROPIONASE); beta-ureidopropionase | alpha-Fluoro-beta-ureidopropionic acid + H2O_c => alpha-Fluoro-beta-alanine + CO2_c + NH3_c | cytosol | 3.5.1.6 | BETA-UP | -
R08235_c: ATXDH1 (XANTHINE DEHYDROGENASE 1); xanthine dehydrogenase | 6-Mercaptopurin + 2 H2O_c + 2 Oxygen_c => 6-Thiourate + 2 H2O2 | cytosol | 1.17.1.4, 1.17.3.2 | XDH1 | -
R08243_c: inosine triphosphate pyrophosphatase, putative / HAM1 family protein | 6-Mercaptopurine ribonucleoside triphosphate + H2O_c => 6-Thioinosine 5'-monophosphate + Pyrophosphate_c | cytosol | 3.6.1.19 | AT4G13720 | -
R08266_c: flavin-containing monooxygenase family protein / FMO family protein | Tamoxifen + Oxygen_c + NADPH + H+_c => Tamoxifen N-oxide + NADP+ + H2O_c | cytosol | 1.14.13.8 | FMO | -
R08281_c: alcohol dehydrogenase, putative | Aldophosphamide + NADH + H+_c => Alcophosphamide + NAD+ | cytosol | 1.1.1.1, 1.1.1.1, 1.1.1.284 | AT1G22430 or AT1G22440 or AT1G32780 or AT1G64710 or ADH1 or AT5G42250 or HOT5 | -
R07437_c: CAD4 (CINNAMYL ALCOHOL DEHYDROGENASE 4); cinnamyl-alcohol dehydrogenase | 4-Hydroxycinnamyl aldehyde + NADPH + H+_c => 4-Coumaryl alcohol_c + NADP+ | cytosol | 1.1.1.195 | ATCAD4 or CAD5 | -
R08238_c: phosphoribosyltransferase family protein | 6-Methylmercaptopurine + 5-Phospho-alpha-D-ribose 1-diphosphate => 6-Methylthiopurine 5'-monophosphate ribonucleotide + Pyrophosphate_c | cytosol | 2.4.2.8 | HGPT | -
R08245_c: phosphoribosyltransferase family protein | Thioguanine + 5-Phospho-alpha-D-ribose 1-diphosphate => 6-Thioguanosine monophosphate + Pyrophosphate_c | cytosol | 2.4.2.8 | HGPT | -
R08280_c: ATGSTF7 (GLUTATHIONE S-TRANSFERASE 11); glutathione transferase | Aldophosphamide + Glutathione => 4-Glutathionyl cyclophosphamide + H2O_c | cytosol | 2.5.1.18 | GSTF7 or GSTF5 or GSTF4 or AT1G65820 or GSTF3 or GSTU6 or GSTU4 or GSTU2 or GSTU1 or GSTF9 or GSTF8 or GSTF11 or GSTU27 | -
R08306_c: alcohol dehydrogenase, putative | 2-Phenyl-1,3-propanediol monocarbamate + NAD+ => 3-Carbamoyl-2-phenylpropionaldehyde + NADH + H+_c | cytosol | 1.1.1.1, 1.1.1.1, 1.1.1.284 | AT1G22430 or AT1G22440 or AT1G32780 or AT1G64710 or ADH1 or AT5G42250 or HOT5 | -
R08310_c: alcohol dehydrogenase, putative | 4-Hydroxy-5-phenyltetrahydro-1,3-oxazin-2-one + NAD+ => 5-Phenyl-1,3-oxazinane-2,4-dione + NADH + H+_c | cytosol | 1.1.1.1, 1.1.1.1, 1.1.1.284 | AT1G22430 or AT1G22440 or AT1G32780 or AT1G64710 or ADH1 or AT5G42250 or HOT5 | -

Genes: CYP98A8, CYP98A9, CYP98A3, AT3G24200, DWF4, BETA-OHASE 1, FAH1, CYP84A4, BETA-OHASE 2, CDA1, PYD2, BETA-UP, AT3G54470, TK1a, TK1b, XDH1, HGPT, AT1G16350, AT1G79470, AT4G13720, AT1G63660, FMO, GSTF7, GSTF5, GSTF4, AT1G65820, GSTF3, GSTU6, GSTU4, GSTU2, GSTU1, GSTF9, GSTF8, GSTF11, GSTU27, AT1G22430, AT1G22440, AT1G32780, AT1G64710, ADH1, AT5G42250, HOT5, ATCAD4, CAD5